Path2Models BMID000000142127: D-Glutamine and D-glutamate metabolism
Organism: Tetrapisispora blattae (strain ATCC 34711 / CBS 6284 / DSM 70876 / NBRC 10599 / NRRL Y-10934 / UCD 77-7)
3 reactions and 4 genes.
The model assigns no subsystems; reactions are grouped by the KEGG pathway of their KEGG reaction, so a group may be only a fragment of its pathway. Arrows are two-way because the pipeline did not curate directions.

reaction | equation | compartment | EC | gene rule | PMID
MNXR32746_i: L-Glutamine amidohydrolase | H2O + L-glutamine zwitterion <-> NH4(+) + L-glutamate | intracellular | 1.4.1.13, 1.4.7.1, 3.5.1.2, 3.5.1.38, 4.3.3.6, 6.3.5.4, 6.3.5.5 | GLN1 [TBLA_0I00850] | -
MNXR32818_i: L-glutamate:NAD+ oxidoreductase (deaminating) | H2O + NAD(+) + L-glutamate <-> H(+) + NADH(2-) + NH4(+) + 2-oxoglutarate | intracellular | 1.4.1.2, 1.4.1.3, 1.4.1.4 | GDH2 [TBLA_0B00760] or TBLA0F01800 [TBLA_0F01800] or GLT1 [TBLA_0A09100] | -
MNXR33333_i: L-Glutamate:NADP+ oxidoreductase (deaminating) | H2O + NADP(+) + L-glutamate <-> H(+) + NH4(+) + 2-oxoglutarate + NADPH | intracellular | 1.4.1.13, 1.4.1.2, 1.4.1.3, 1.4.1.4 | TBLA0F01800 [TBLA_0F01800] or GLT1 [TBLA_0A09100] or GDH2 [TBLA_0B00760] | -